# Taurine and hypotaurine metabolism - Pseudomonas aeruginosa MTB-1
KEGG pathway paem00430
Organism: Pseudomonas aeruginosa MTB-1 (Prokaryotes > Bacteria > other Gammaproteobacteria > Pseudomonas)
The steps and any description are KEGG's general ones. This genome's genes are matched to them by orthology.
Class: Metabolism > Metabolism of other amino acids

## Phosphate acetyltransferase-acetate kinase pathway, acetyl-CoA => acetate (module M00579, complete in this genome)
1. Acetyl-CoA <=> Acetyl phosphate. Acetyl-CoA + Orthophosphate <=> CoA + Acetyl phosphate (R00230, EC 2.3.1.8). Catalysed by phosphate acetyltransferase: U769_21640.
2. Acetyl phosphate <=> Acetate. ATP + Acetate <=> ADP + Acetyl phosphate (R00315, EC 2.7.2.1). Catalysed by acetate kinase: U769_21635.

## Further reactions
L-Glutamate => 2-Oxoglutarate. L-Glutamate + NAD+ + H2O <=> 2-Oxoglutarate + Ammonia + NADH + H+ (R00243, EC 1.4.1.2). Catalysed by glutamate dehydrogenase: U769_09585.
Taurine => 5-L-Glutamyl-taurine. (5-L-Glutamyl)-peptide + Taurine <=> Peptide + 5-L-Glutamyl-taurine (R01687, EC 2.3.2.2). Catalysed by gamma-glutamyltranspeptidase / glutathione hydrolase: U769_00845, U769_01860, U769_19060.
Taurine => Aminoacetaldehyde + Sulfite. Taurine + 2-Oxoglutarate + Oxygen <=> Sulfite + Aminoacetaldehyde + Succinate + CO2 (R05320, EC 1.14.11.17). Catalysed by taurine dioxygenase: tauD (U769_05165).

## Modules complete in this genome
Phosphate acetyltransferase-acetate kinase pathway, acetyl-CoA => acetate (M00579)
